One subsystem of 1951596.0 (lanl/friendlyNets), a genome-scale metabolic model of Clostridiales bacterium UBA643: 18 reactions and 4 genes.
The model file names no subsystems; reactions are grouped by the subsystem or pathway that their identifiers have in BiGG, VMH, KEGG or MetaCyc, so a group may be only a fragment of its pathway.

- Cob(I)yrinate diamide + ATP + H+ -> Triphosphate + Adenosyl cobyrinate diamide in the cytosol. ATP:cob(I)yrinic acid-a,c-diamide Cobeta-adenosyltransferase (EC 2.5.1.17), encoded by NLM08138.1.
- tRNA-Glu + ATP + L-Glutamate -> L-Glutamyl-tRNA-Glu + PPi + AMP + H+ in the cytosol. L-Glutamate:tRNA(Glu) ligase (AMP-forming) (EC 6.1.1.17, 6.1.1.24), encoded by NLM08569.1.
- 5-Aminolevulinate <-> L-Glutamate1-semialdehyde in the cytosol. (S)-4-Amino-5-oxopentanoate 4,5-aminomutase (EC 5.4.3.8), encoded by NLM08892.1.
- Cobinamide + ATP + H+ -> Adenosyl cobinamide + Triphosphate in the cytosol. ATP:cobinamide Cobeta-adenosyltransferase (EC 2.5.1.17), encoded by NLM08138.1 or NLM08138.1.
- ATP + Adenosyl cobinamide -> Adenosyl cobinamide phosphate + ADP + H+ in the cytosol. Adenosyl cobinamide kinase (EC 2.7.1.156), no gene assigned.
- GTP + Adenosyl cobinamide phosphate -> Adenosylcobinamide-GDP + PPi + H+ in the cytosol. Adenosyl cobinamide phosphate guanyltransferase (EC 2.7.7.62), no gene assigned.
- alpha-Ribazole + Adenosylcobinamide-GDP -> H+ + GMP + Calomide in the cytosol. Adenosylcobalamin 5'-phosphate synthase (EC 2.7.8.26), no gene assigned.
- Cbl + ATP -> Calomide + Triphosphate in the cytosol. ATP:cob(I)alamin Co-beta-adenosyltransferase (EC 2.5.1.17), encoded by NLM08138.1.
- O2 + 4 H+ + 4 Fe2+ -> 4 fe3 + 2 H2O in the cytosol. Fe(II):oxygen oxidoreductase (EC 1.16.3.1), encoded by NLM07721.1.
- 2 5-Aminolevulinate -> 2 H2O + H+ + Porphobilinogen in the cytosol. 5-aminolevulinate hydro-lyase (adding 5-aminolevulinate and cyclizing; porphobilinogen-forming) (EC 4.2.1.24), no gene assigned.
- 4 Porphobilinogen + H2O -> Hydroxymethylbilane + 4 NH3 in the cytosol. porphobilinogen:(4-[2-carboxyethyl]-3-[carboxymethyl]pyrrol-2-yl)methyltransferase (hydrolysing) (EC 2.5.1.61, 4.3.1.8), no gene assigned.
- Hydroxymethylbilane -> UroporphyrinogenIII + H2O in the cytosol. Hydroxymethylbilane hydro-lyase(cyclizing) (EC 4.2.1.75), no gene assigned.
- 2 S-Adenosyl-L-methionine + UroporphyrinogenIII -> 2 S-Adenosyl-homocysteine + H+ + Precorrin 2 in the cytosol. S-Adenosyl-L-methionine:uroporphyrin-III C-methyltransferase (EC 2.1.1.107), no gene assigned.
- Precorrin 2 + NAD -> Sirohydrochlorin + NADH + 2 H+ in the cytosol. S-Adenosyl-L-methionine:uroporphyrin-III C-methyltransferase (EC 1.3.1.76), no gene assigned.
- Sirohydrochlorin + Fe2+ -> 2 H+ + Siroheme in the cytosol. S-Adenosyl-L-methionine:uroporphyrin-III C-methyltransferase (EC 4.99.1.4), no gene assigned.
- Nicotinate ribonucleotide + Dimethylbenzimidazole -> H+ + Niacin + alpha-Ribazole 5'-phosphate in the cytosol. Nicotinate-nucleotide:dimethylbenzimidazole phospho-D-ribosyltransferase (EC 2.4.2.21), no gene assigned.
- alpha-Ribazole 5'-phosphate + H2O -> alpha-Ribazole + Phosphate in the cytosol. alpha-ribazole 5-phosphate phosphatase (EC 3.1.3.73), no gene assigned.
- NAD + 7(1)-Hydroxychlorophyll a -> NADH + H+ + Chlorophyll b in the cytosol. 7(1)-hydroxychlorophyll-a:NAD+ oxidoreductase (EC 1.1.1.294), no gene assigned.

Subsystem: Porphyrin and chlorophyll metabolism